Alanine, aspartate and glutamate metabolism in Clostridium sp. CAG:628
Subsystem of 1262829.0 (lanl/friendlyNets), a genome-scale metabolic model of Clostridium sp. CAG:628. It holds 4 reactions and 2 genes.
The model file names no subsystems; reactions are grouped by the subsystem or pathway that their identifiers have in BiGG, VMH, KEGG or MetaCyc, so a group may be only a fragment of its pathway.

reaction | equation | compartment | EC | gene rule | PMID
rxn00555_c0: L-glutamine:D-fructose-6-phosphate isomerase (deaminating) | D-fructose-6-phosphate + L-Glutamine <-> D-Glucosamine phosphate + L-Glutamate | cytosol | 2.6.1.16 | CDE98365.1 | -
rxn00184_c0: L-Glutamate:NADP+ oxidoreductase (deaminating) | H2O + NADP + L-Glutamate <-> 2-Oxoglutarate + NADPH + NH3 + H+ | cytosol | 1.4.1.3, 1.4.1.4 | CDE99019.1 | -
rxn00085_c0: L-Glutamate:NADP+ oxidoreductase (transaminating) | NADP + 2 L-Glutamate <-> NADPH + 2-Oxoglutarate + L-Glutamine + H+ | cytosol | 1.4.1.13 | CDE99019.1 | -
rxn00260_c0: L-Aspartate:2-oxoglutarate aminotransferase | Oxaloacetate + L-Glutamate -> 2-Oxoglutarate + L-Aspartate | cytosol | 2.6.1.1 | - | -

Genes: CDE98365.1, CDE99019.1